One subsystem of AGORA2 Escherichia coli P0299483 1, a genome-scale metabolic model of Escherichia coli P0299483 1, version 2.01: 22 reactions and 23 genes.

1. homoserine O-succinyltransferase, EC 2.3.1.46
   L-homoserine + Succinyl-CoA → CoA + O-Succinyl-L-homoserine  (cytosol)
   Genes: 1125648.3.4571.peg
   MetaNetX MNXR3051

2. O-succinylhomoserine lyase reversible, EC 4.2.99.9
   L-cysteine + O-Succinyl-L-homoserine ⇌ L-cystathionine + H+ + Succinate  (cytosol)
   Genes: ECP02994831_RS23260
   MetaNetX MNXR15065

3. cystathionine b-lyase, EC 4.4.1.8
   L-cystathionine + H2O → L-homocysteine + Ammonium + Pyruvate  (cytosol)
   Genes: 1125648.3.3527_18.peg
   MetaNetX MNXR93712

4. Cystathionine Beta-Synthase, EC 4.2.1.22
   L-homocysteine + L-serine → L-cystathionine + H2O  (cytosol)
   Genes: 1125648.3.2853_5.peg or 1125648.3.2859_5.peg
   Rhea 10115; KEGG R01290; MetaNetX MNXR97019

5. homocysteine S-methyltransferase, EC 2.1.1.10
   S-Adenosyl-L-methionine + L-homocysteine → S-Adenosyl-L-homocysteine + H+ + L-methionine  (cytosol)
   Genes: 1125648.3.4943.peg
   MetaNetX MNXR2929

6. Methyltransferase, EC 2.1.1.-
   5 Methyltetrahydropteroyltri L glutamate + S-Adenosyl-L-homocysteine + H+ ⇌ S-Adenosyl-L-methionine + Tetrahydropteroyltri L glutamate  (cytosol)
   Genes: ECP02994831_RS22660
   MetaNetX MNXR29256

7. S-adenosylhomocysteine nucleosidase reversible, EC 3.2.2.9
   S-Adenosyl-L-homocysteine + H2O ⇌ Adenine + S-Ribosyl-L-homocysteine  (cytosol)
   Genes: ECP02994831_RS01900 and ECP02994831_RS01900
   MetaNetX MNXR579

8. S-ribosylhomocysteine cleavage enzyme, EC 4.4.1.21
   S-Ribosyl-L-homocysteine → 4,5-dihydroxy-2,3-pentanedione + L-homocysteine  (cytosol)
   Genes: ECP02994831_RS16145
   MetaNetX MNXR4623

9. Homocysteine Methyltransferase, EC 2.1.1.10
   L-homocysteine + S-Methyl-L-methionine → H+ + 2 L-methionine  (cytosol)
   Genes: ECP02994831_RS25345
   MetaNetX MNXR2930

10. Methionine Adenosyltransferase, EC 2.5.1.6
   ATP + H2O + L-methionine → S-Adenosyl-L-methionine + phosphate + Diphosphate  (cytosol)
   Genes: ECP02994831_RS17580
   Rhea 21083; KEGG R00177; MetaNetX MNXR101407

11. L-methionine-S-oxide reductase, reversible, EC 1.8.4.13, 1.8.4.14
   L-Methionine Sulfoxide + Reduced thioredoxin ⇌ H2O + L-methionine + Oxidized thioredoxin  (cytosol)
   Genes: ECP02994831_RS00075
   MetaNetX MNXR83306

12. cysteine synthase (Thiosulfate), EC 2.5.1.47
   O-Acetyl-L-serine + Reduced thioredoxin + thiosulfate(2-) ⇌ Acetate + L-cysteine + H+ + Sulfite + Oxidized thioredoxin  (cytosol)
   Genes: ECP02994831_RS14705
   MetaNetX MNXR82091

13. Cysteine Desulfhydrase, EC 4.4.1.1
   L-cysteine + H2O → Hydrogen sulfide + Ammonium + Pyruvate  (cytosol)
   Genes: ECP02994831_RS18120
   MetaNetX MNXR82085

14. cysteine synthase, EC 2.5.1.47
   O-Acetyl-L-serine + Hydrogen sulfide → Acetate + L-cysteine + H+  (cytosol)
   Genes: 1125648.3.2853_5.peg or 1125648.3.2859_5.peg
   MetaNetX MNXR30965

15. O-Acetyl-L-homoserine succinate-lyase (adding cysteine), EC 2.5.1.48
   O-Acetyl-L-homoserine + L-cysteine → Acetate + L-cystathionine + H+  (cytosol)
   Genes: 1125648.3.4538.peg
   MetaNetX MNXR79604

16. Methionine Synthase, EC 2.1.1.13
   5-Methyltetrahydrofolate + L-homocysteine → H+ + L-methionine + 5,6,7,8-Tetrahydrofolate  (cytosol)
   Genes: 1125648.3.4577.peg
   Rhea 11175; KEGG R00946; MetaNetX MNXR101481

17. 5 methyltetrahydropteroyltriglutamate homocysteine S methyltransferase, EC 2.1.1.14
   5 Methyltetrahydropteroyltri L glutamate + L-homocysteine → L-methionine + Tetrahydropteroyltri L glutamate  (cytosol)
   Genes: 1125648.3.4423_18.peg
   MetaNetX MNXR7613

18. O-succinylhomoserine lyase (elimination), reversible, EC 4.2.99.9
   H2O + O-Succinyl-L-homoserine ⇌ 2-Oxobutanoate + H+ + Ammonium + Succinate  (cytosol)
   Genes: ECP02994831_RS23260
   MetaNetX MNXR84197

19. RE3009C
   Phosphoadenosine phosphosulfate + Reduced thioredoxin → 2 H+ + adenosine 3,5-bismonophosphate(4-) + Sulfite + Oxidized thioredoxin  (cytosol)
   Genes: ECP02994831_RS16565 and unknown gene
   MetaNetX MNXR83571

20. Serine acetyltransferase (EC 2.3.1.30)
   Acetyl-CoA + L-serine → O-Acetyl-L-serine + CoA  (cytosol)
   Genes: 1125648.3.4152_1.peg
   MetaNetX MNXR4808

21. 2-keto-4-methylthiobutyrate transamination, EC 2.6.1.5, 2.6.1.57
   2-keto-4-methylthiobutyrate + L-glutamate → 2-Oxoglutarate + L-methionine  (cytosol)
   Genes: ECP02994831_RS04080
   KEGG R07396; MetaNetX MNXR95923

22. L-Serine Ammonia-Lyase Ec:4.3.1.17
   L-serine → Ammonium + Pyruvate  (cytosol)
   Genes: (ECP02994831_RS16750 or ECP02994831_RS10615 or ECP02994831_RS18650) and (ECP02994831_RS10615 or ECP02994831_RS16750 or ECP02994831_RS18650)
   MetaNetX MNXR84190

Subsystem: Methionine and cysteine metabolism